tscotoductus (SophiaSantos/DesignOptimizationMicrobialCommunities): Reactions with no subsystem
Organism: an organism or community that the file does not name
75 reactions.

reaction | equation | compartment | EC | gene rule | PMID
0.5215963915364112 dATP + 1.0871735438976382 dGTP + 1.0455075599583392 dCTP + 0.5798516098219129 dTTP => 3.2341291052143015 PPI + 1 e-DNA | 1.08717 dGTP + 0.579852 dTTP + 1.04551 dCTP + 0.521596 dATP => 3.23413 Diphosphate + e-DNA | cytoplasmic | - | - | -
57.54 ATP + 57.54 H2O + 0.533 e-Protein + 0.027 e-DNA + 0.136 e-RNA + 0.10 e-Cofactor + 0.107 e-Lipid + 0.029 e-Carbohydrate + 0.068 e-Cell_Wall => 57.54 Orthophosphate + 57.54 ADP + 57.54 H+ + e-Biomass | 0.068 e-Cell_Wall + 0.1 e-Cofactor_anaerobic + 0.136 e-RNA + 0.029 e-Carbohydrate + 0.107 e-Lipid + 57.54 ATP + 57.54 H2O + 0.027 e-DNA + 0.533 e-Protein => 57.54 ADP + e-Biomass + 57.54 Orthophosphate + 57.54 H+ | cytoplasmic | - | - | -
57.54 ATP + 57.54 H2O + 0.533 e-Protein + 0.027 e-DNA + 0.136 e-RNA + 0.10 e-Cofactor + 0.107 e-Lipid + 0.029 e-Carbohydrate + 0.068 e-Cell_Wall => 57.54 Orthophosphate + 57.54 ADP + 57.54 H+ + e-Biomass | 0.068 e-Cell_Wall + 0.136 e-RNA + 0.029 e-Carbohydrate + 0.107 e-Lipid + 57.54 ATP + 57.54 H2O + 0.027 e-DNA + 0.1 e-Cofactor + 0.533 e-Protein => 57.54 ADP + e-Biomass + 57.54 Orthophosphate + 57.54 H+ | cytoplasmic | - | - | -
1.0 H2O (cytop) + 1.0 ATP (cytop) + 1.0 Spermidine (cytop) => 1.0 ADP (cytop) + 1.0 Orthophosphate (cytop) + 1.0 Spermidine (cytop) | ATP + H2O => ADP + Orthophosphate | cytoplasmic | - | - | -
Adenosine 3',5'-bisphosphate + H2O => AMP + Orthophosphate | H2O + Adenosine 3',5'-bisphosphate => AMP + Orthophosphate | cytoplasmic | - | - | -
0 Octadecanoic acid + 0.7 Hexadecanoic acid + 0.3 Tetradecanoic acid => Fatty acid | 0.301 Tetradecanoic acid + 0.672 Hexadecanoic acid + 0.0269 Octadecanoic acid => Fatty acid | cytoplasmic | - | - | -
ATP + Acyl-carrier protein + Fatty acid => Diphosphate + AMP + Acyl-[acyl-carrier protein] | Fatty acid + ATP + Acyl-carrier protein => Diphosphate + AMP + Acyl-[acyl-carrier protein] | cytoplasmic | - | - | -
Acyl-[acyl-carrier protein] + Orthophosphate <=> Acyl phosphate + Acyl-carrier protein | Orthophosphate + Acyl-[acyl-carrier protein] <=> Acyl phosphate + Acyl-carrier protein | cytoplasmic | - | - | -
Long-chain acyl-[acyl-carrier protein] + H2O <=> Acyl-carrier protein + Long-chain fatty acid | Long-chain acyl-[acyl-carrier protein] + H2O <=> Long-chain fatty acid + Acyl-carrier protein | cytoplasmic | - | - | -
ATP + Long-chain fatty acid + CoA => AMP + Diphosphate + Long-chain acyl-CoA | CoA + Long-chain fatty acid + ATP => Diphosphate + Long-chain acyl-CoA + AMP | cytoplasmic | - | - | -
Acyl phosphate + sn-Glycerol 3-phosphate <=> 1-Acyl-sn-glycerol 3-phosphate + Orthophosphate | Acyl phosphate + sn-Glycerol 3-phosphate <=> Orthophosphate + 1-Acyl-sn-glycerol 3-phosphate | cytoplasmic | - | - | -
Acyl-[acyl-carrier protein] + NADP+ => trans-2,3-Dehydroacyl-[acyl-carrier protein] + NADPH + H+ | NADP+ + Acyl-[acyl-carrier protein] => NADPH + trans-2,3-Dehydroacyl-[acyl-carrier protein] + H+ | cytoplasmic | - | - | -
Acyl-[acyl-carrier protein] + Malonyl-[acyl-carrier protein] => 3-Oxoacyl-[acyl-carrier protein] + CO2 + Acyl-carrier protein | Malonyl-[acyl-carrier protein] + Acyl-[acyl-carrier protein] => CO2 + 3-Oxoacyl-[acyl-carrier protein] + Acyl-carrier protein | cytoplasmic | - | - | -
ATP + CoA + Fatty acid => Diphosphate + AMP + Acyl-CoA | CoA + Fatty acid + ATP => Acyl-CoA + Diphosphate + AMP | cytoplasmic | - | - | -
S-Adenosyl-L-methionine + H2O <=> Adenosine + L-Methionine | S-Adenosyl-L-methionine + H2O <=> Adenosine + L-Methionine | cytoplasmic | - | - | -
Fe-coproporphyrin III + 2 S-Adenosyl-L-methionine <=> Heme + 2 CO2 + 2 5'-Deoxyadenosine + 2 L-Methionine | Fe-coproporphyrin III + 2 S-Adenosyl-L-methionine <=> 2 5'-Deoxyadenosine + 2 L-Methionine + Heme + 2 CO2 | cytoplasmic | - | - | -
5-Amino-6-(1-D-ribitylamino)uracil + L-Tyrosine + S-Adenosyl-L-methionine <=> 5-Amino-5-(4-hydroxybenzyl)-6-(D-ribitylimino)-5,6-dihydrouracil + Iminoglycine + L-Methionine + 5'-Deoxyadenosine | S-Adenosyl-L-methionine + 5-Amino-6-(1-D-ribitylamino)uracil + L-Tyrosine <=> 5'-Deoxyadenosine + L-Methionine + Iminoglycine + 5-Amino-5-(4-hydroxybenzyl)-6-(D-ribitylimino)-5,6-dihydrouracil | cytoplasmic | - | - | -
H2O + Iminoglycine <=> Ammonia + Glyoxylate | Iminoglycine + H2O <=> Glyoxylate + Ammonia | cytoplasmic | - | - | -
Fe-coproporphyrin III + 2 Hydrogen peroxide <=> Heme + 2 CO2 + 4 H2O | Fe-coproporphyrin III + 2 Hydrogen peroxide <=> Heme + 2 CO2 + 4 H2O | cytoplasmic | - | - | -
Harderoheme III + Hydrogen peroxide <=> Heme + CO2 + 2 H2O | Hydrogen peroxide + Harderoheme III <=> Heme + CO2 + 2 H2O | cytoplasmic | - | - | -
0.2 Spermidine + 0.2 Riboflavin + 0.2 NADPH + 0.2 NAD+ + 0.2 CoA + 0.2 S-Adenosyl-L-methionine + 0.2 Pyridoxal phosphate + 0.2 FAD + 0.2 Thiamine + 0.2 Heme + 0.2 Glutathione + 0.2 FMN + 0.2 Tetrahydrofolate + 0.2 Biotin + 0.2 Putrescine => e-Cofactor | 0.1505 Spermidine + 0.1505 NADPH + 0.1505 Heme + 0.1505 Tetrahydrofolate + 0.1505 FAD + 0.1505 Biotin + 0.1505 NAD+ + 0.1505 Thiamine + 0.1505 FMN + 0.1505 Glutathione + 0.1505 Putrescine + 0.1505 CoA + 0.1505 S-Adenosyl-L-methionine + 0.1505 Pyridoxal phosphate + 0.1505 Riboflavin => e-Cofactor | cytoplasmic | - | - | -
0.036590706986460546 L-Cysteinyl-tRNA(Cys) + 0.7160084632061935 L-Valyl-tRNA(Val) + 0.15942734497640318 L-Asparaginyl-tRNA(Asn) + 0.7497825659435244 L-Glutamyl-tRNA(Glu) + 0.17388759000541681 L-Histidyl-tRNA(His) + 0.8260823631922676 Glycyl-tRNA(Gly) + 0.2661439532905237 L-Tyrosyl-tRNA(Tyr) + 0.3457255974545474 L-Lysyl-tRNA + 0.7086148770522283 L-Arginyl-tRNA(Arg) + 0.26655889945222583 Glutaminyl-tRNA + 0.350101393341588 L-Phenylalanyl-tRNA(Phe) + 0.15256187211914976 L-Methionyl-tRNA + 0.29242387686499194 L-Isoleucyl-tRNA(Ile) + 1.3095952345841464 L-Leucyl-tRNA + 0.1313618954940046 L-Tryptophanyl-tRNA(Trp) + 0.5682876296402352 L-Prolyl-tRNA(Pro) + 0.3542005584541606 L-Seryl-tRNA(Ser) + 0.3270655943040637 L-Aspartyl-tRNA(Asp) + 0.9622601489872393 L-Alanyl-tRNA + 0.3694403993021297 L-Threonyl-tRNA(Thr) => 0.7160084632061935 tRNA(Val) + 0.3270655943040637 tRNA(Asp) + 1.3095952345841464 tRNA(Leu) + 9.066120964651502 H2O + 1 e-Protein + 0.3542005584541606 tRNA(Ser) + 0.17388759000541681 tRNA(His) + 0.5682876296402352 tRNA(Pro) + 0.1313618954940046 tRNA(Trp) + 0.15256187211914976 tRNA(Met) + 0.29242387686499194 tRNA(Ile) + 0.3694403993021297 tRNA(Thr) + 0.2661439532905237 tRNA(Tyr) + 0.26655889945222583 tRNA(Gln) + 0.15942734497640318 tRNA(Asn) + 0.7086148770522283 tRNA(Arg) + 0.036590706986460546 tRNA(Cys) + 0.350101393341588 tRNA(Phe) + 0.7497825659435244 tRNA(Glu) + 0.3457255974545474 tRNA(Lys) + 0.8260823631922676 tRNA(Gly) + 0.9622601489872393 tRNA(ala) | 0.345726 L-Lysyl-tRNA + 0.327066 L-Aspartyl-tRNA(Asp) + 0.173888 L-Histidyl-tRNA(His) + 0.749783 L-Glutamyl-tRNA(Glu) + 0.292424 L-Isoleucyl-tRNA(Ile) + 0.708615 L-Arginyl-tRNA(Arg) + 0.0365907 L-Cysteinyl-tRNA(Cys) + 1.3096 L-Leucyl-tRNA + 0.266144 L-Tyrosyl-tRNA(Tyr) + 0.131362 L-Tryptophanyl-tRNA(Trp) + 0.350101 L-Phenylalanyl-tRNA(Phe) + 0.152562 L-Methionyl-tRNA + 0.266559 Glutaminyl-tRNA + 0.96226 L-Alanyl-tRNA + 0.159427 L-Asparaginyl-tRNA(Asn) + 0.826082 Glycyl-tRNA(Gly) + 0.716008 L-Valyl-tRNA(Val) + 0.568288 L-Prolyl-tRNA(Pro) + 0.36944 L-Threonyl-tRNA(Thr) + 0.354201 L-Seryl-tRNA(Ser) => 0.354201 tRNA(Ser) + 9.06612 H2O + 0.327066 tRNA(Asp) + 0.345726 tRNA(Lys) + 0.152562 tRNA(Met) + 0.159427 tRNA(Asn) + 0.0365907 tRNA(Cys) + 0.716008 tRNA(Val) + 0.131362 tRNA(Trp) + 0.36944 tRNA(Thr) + 0.826082 tRNA(Gly) + 0.173888 tRNA(His) + 0.96226 tRNA(Ala) + 0.568288 tRNA(Pro) + 0.266144 tRNA(Tyr) + 0.708615 tRNA(Arg) + 0.350101 tRNA(Phe) + 0.749783 tRNA(Glu) + 0.292424 tRNA(Ile) + 1.3096 tRNA(Leu) + 0.266559 tRNA(Gln) + e-Protein | cytoplasmic | - | - | -
ATP + H2O <=> Orthophosphate + ADP | ATP + H2O => ADP + Orthophosphate | cytoplasmic | - | - | -
FADH2 + NAD+ <=> FAD + NADH + H+ | NAD+ + FADH2 <=> FAD + NADH + H+ | cytoplasmic | - | - | -
D-Glucose 6-phosphate <=> D-Fructose 6-phosphate | D-Glucose 6-phosphate <=> D-Fructose 6-phosphate | cytoplasmic | - | - | -
CTP + D-Fructose 6-phosphate <=> CDP + D-Fructose 1,6-bisphosphate | CTP + D-Fructose 6-phosphate <=> D-Fructose 1,6-bisphosphate + CDP | cytoplasmic | - | - | -
CTP + Pyruvate <=> CDP + Phosphoenolpyruvate | CTP + Pyruvate <=> Phosphoenolpyruvate + CDP | cytoplasmic | - | - | -
UTP + Pyruvate <=> UDP + Phosphoenolpyruvate | UTP + Pyruvate <=> UDP + Phosphoenolpyruvate | cytoplasmic | - | - | -
ITP + Pyruvate <=> IDP + Phosphoenolpyruvate | ITP + Pyruvate <=> Phosphoenolpyruvate + IDP | cytoplasmic | - | - | -
ITP + Itaconate + CoA <=> IDP + Orthophosphate + Itaconyl-CoA | ITP + Itaconate + CoA <=> Orthophosphate + IDP + Itaconyl-CoA | cytoplasmic | - | - | -
ITP + D-Fructose 6-phosphate <=> IDP + D-Fructose 1,6-bisphosphate | ITP + D-Fructose 6-phosphate <=> D-Fructose 1,6-bisphosphate + IDP | cytoplasmic | - | - | -
UTP + D-Fructose 6-phosphate <=> UDP + D-Fructose 1,6-bisphosphate | UTP + D-Fructose 6-phosphate <=> UDP + D-Fructose 1,6-bisphosphate | cytoplasmic | - | - | -
D-Mannose 6-phosphate <=> D-Fructose 6-phosphate | D-Mannose 6-phosphate <=> D-Fructose 6-phosphate | cytoplasmic | - | - | -
ATP + HCO3- => ADP + Carboxyphosphate | ATP + HCO3- => Carboxyphosphate + ADP | cytoplasmic | - | - | -
Ammonia + Carboxyphosphate <=> Carbamate + Orthophosphate | Carboxyphosphate + Ammonia <=> Orthophosphate + Carbamate | cytoplasmic | - | - | -
0.5 Undecaprenyl-diphospho-N-acetylmuramoyl-(N-acetylglucosamine)-L-alanyl-D-glutamyl-meso-2,6-diaminopimeloyl-D-alanyl-D-alanine => e-Cell_Wall | 0.5208 Undecaprenyl-diphospho-N-acetylmuramoyl-(N-acetylglucosamine)-L-alanyl-D-glutamyl-meso-2,6-diaminopimeloyl-D-alanyl-D-alanine => e-Cell_Wall | cytoplasmic | - | - | -
GTP + 1.1 CTP + UTP => 3.1 Diphosphate + e-RNA | 1.11757 CTP + UTP + GTP => 3.08492 Diphosphate + e-RNA | cytoplasmic | - | - | -
myo-Inositol phosphate + H2O => myo-Inositol + Orthophosphate | myo-Inositol phosphate + H2O => Orthophosphate + myo-Inositol | cytoplasmic | - | - | -
L-Histidinol + 2 NAD+ + H2O <=> L-Histidine + 2 NADH + 2 H+ | L-Histidinol + 2 NAD+ + H2O <=> L-Histidine + 2 NADH + 2 H+ | cytoplasmic | - | - | -
2-Dehydropantoate <=> 3-Methyl-2-oxobutanoic acid + Formaldehyde | 2-Dehydropantoate <=> Formaldehyde + 3-Methyl-2-oxobutanoic acid | cytoplasmic | - | - | -
2 Reduced ferredoxin + NADP+ + H+ => 2 Oxidized ferredoxin + NADPH | NADP+ + 2 Reduced ferredoxin + H+ => NADPH + 2 Oxidized ferredoxin | cytoplasmic | - | - | -
Reduced ferredoxin + 2-C-Methyl-D-erythritol 2,4-cyclodiphosphate <=> H2O + Oxidized ferredoxin + 1-Hydroxy-2-methyl-2-butenyl 4-diphosphate | 2-C-Methyl-D-erythritol 2,4-cyclodiphosphate + Reduced ferredoxin <=> 1-Hydroxy-2-methyl-2-butenyl 4-diphosphate + Oxidized ferredoxin + H2O | cytoplasmic | - | - | -
Dehydroalanine <=> 2-Iminopropanoate | Dehydroalanine <=> 2-Iminopropanoate | cytoplasmic | - | - | -
2-Iminopropanoate + H2O <=> Pyruvate + Ammonia | H2O + 2-Iminopropanoate <=> Ammonia + Pyruvate | cytoplasmic | - | - | -
(S)-2-Acetolactate + Thiamin diphosphate <=> 2-(alpha-Hydroxyethyl)thiamine diphosphate + Pyruvate | (S)-2-Acetolactate + Thiamin diphosphate <=> 2-(alpha-Hydroxyethyl)thiamine diphosphate + Pyruvate | cytoplasmic | - | - | -
2-Oxobutanoate + 2-(alpha-Hydroxyethyl)thiamine diphosphate <=> (S)-2-Aceto-2-hydroxybutanoate + Thiamin diphosphate | 2-Oxobutanoate + 2-(alpha-Hydroxyethyl)thiamine diphosphate <=> (S)-2-Aceto-2-hydroxybutanoate + Thiamin diphosphate | cytoplasmic | - | - | -
Thiamin diphosphate + ADP <=> Thiamin triphosphate + AMP | ADP + Thiamin diphosphate <=> AMP + Thiamin triphosphate | cytoplasmic | - | - | -
Sedoheptulose 7-phosphate + Thiamin diphosphate <=> alpha,beta-Dihydroxyethyl-TPP + D-Ribose 5-phosphate | Sedoheptulose 7-phosphate + Thiamin diphosphate <=> D-Ribose 5-phosphate + alpha,beta-Dihydroxyethyl-TPP | cytoplasmic | - | - | -
D-Xylulose 5-phosphate + Thiamin diphosphate <=> alpha,beta-Dihydroxyethyl-TPP + D-Glyceraldehyde 3-phosphate | D-Xylulose 5-phosphate + Thiamin diphosphate <=> D-Glyceraldehyde 3-phosphate + alpha,beta-Dihydroxyethyl-TPP | cytoplasmic | - | - | -
2-Acetolactate + Thiamin diphosphate <=> 2-(alpha-Hydroxyethyl)thiamine diphosphate + Pyruvate | 2-Acetolactate + Thiamin diphosphate <=> 2-(alpha-Hydroxyethyl)thiamine diphosphate + Pyruvate | cytoplasmic | - | - | -
Starch <=> Cyclomaltodextrin | Starch <=> Cyclomaltodextrin | cytoplasmic | - | - | -
0.2 Phosphatidylglycerol + 0.8 Phosphatidylethanolamine + 0.1 Phosphatidylserine => e-Lipid | 0.083 Phosphatidylserine + 0.832 Phosphatidylethanolamine + 0.224 Phosphatidylglycerol => e-Lipid | cytoplasmic | - | - | -
Hydrogen peroxide + NADPH + H+ => NADP+ + 2 H2O | NADPH + Hydrogen peroxide + H+ => NADP+ + 2 H2O | cytoplasmic | - | - | -
dTTP + H2O <=> dTMP + Diphosphate | dTTP + H2O <=> dTMP + Diphosphate | cytoplasmic | - | - | -
Fe-coproporphyrin III + Hydrogen peroxide <=> Harderoheme III + CO2 + 2 H2O | Fe-coproporphyrin III + Hydrogen peroxide <=> CO2 + Harderoheme III + 2 H2O | cytoplasmic | - | - | -
ATP + N-Acyl-D-mannosamine => ADP + N-Acyl-D-mannosamine 6-phosphate | ATP + N-Acyl-D-mannosamine => ADP + N-Acyl-D-mannosamine 6-phosphate | cytoplasmic | - | - | -
Methanol + Hydrogen peroxide => Formaldehyde + 2 H2O | Hydrogen peroxide + Methanol => Formaldehyde + 2 H2O | cytoplasmic | - | - | -
Maltodextrin + H2O <=> Maltose | Maltodextrin + H2O <=> Maltose | cytoplasmic | - | - | -
(2R,3S)-3-Isopropylmalate <=> alpha-Isopropylmalate | (2R,3S)-3-Isopropylmalate <=> alpha-Isopropylmalate | cytoplasmic | - | - | -
Reduced flavodoxin + NADP+ <=> Oxidized flavodoxin + NADPH + H+ | NADP+ + Reduced flavodoxin <=> NADPH + Oxidized flavodoxin + H+ | cytoplasmic | - | - | -
Citrate <=> Isocitrate | Citrate <=> Isocitrate | cytoplasmic | - | - | -
ATP + Malonate + CoA <=> AMP + Diphosphate + Malonyl-CoA | CoA + Malonate + ATP <=> Diphosphate + AMP + Malonyl-CoA | cytoplasmic | - | - | -
2-Aminobut-2-enoate + H2O => 2-Oxobutanoate + Ammonia | 2-Aminobut-2-enoate + H2O => 2-Oxobutanoate + Ammonia | cytoplasmic | - | - | -
2-Iminobutanoate + H2O <=> Ammonia + 2-Oxobutanoate | 2-Iminobutanoate + H2O <=> 2-Oxobutanoate + Ammonia | cytoplasmic | - | - | -
sn-Glycerol 3-phosphate + Ubiquinone => Glycerone phosphate + Ubiquinol | sn-Glycerol 3-phosphate + Ubiquinone => Ubiquinol + Glycerone phosphate | cytoplasmic | - | - | -
0.2 Spermidine + 0.2 Riboflavin + 0.2 NADPH + 0.2 NAD+ + 0.2 CoA + 0.2 S-Adenosyl-L-methionine + 0.2 Pyridoxal phosphate + 0.2 FAD + 0.2 Thiamine + 0.2 Glutathione + 0.2 FMN + 0.2 Tetrahydrofolate + 0.2 Biotin + 0.2 Putrescine => e-Cofactor_anaerobic | 0.1505 Spermidine + 0.1505 NADPH + 0.1505 Tetrahydrofolate + 0.1505 FAD + 0.1505 Biotin + 0.1505 NAD+ + 0.1505 Thiamine + 0.1505 FMN + 0.1505 Glutathione + 0.1505 Putrescine + 0.1505 CoA + 0.1505 S-Adenosyl-L-methionine + 0.1505 Pyridoxal phosphate + 0.1505 Riboflavin => e-Cofactor_anaerobic | cytoplasmic | - | - | -
Ubiquinol + NAD+ => Ubiquinone + NADH + H+ | Ubiquinol + NAD+ => NADH + Ubiquinone + H+ | cytoplasmic | - | - | -
1.0 H2O (cytop) + 1.0 Putrescine (cytop) + 1.0 ATP (cytop) => 1.0 Putrescine (cytop) + 1.0 ADP (cytop) + 1.0 Orthophosphate (cytop) | ATP + H2O => ADP + Orthophosphate | cytoplasmic | - | - | -
(2R,3S)-3-Isopropylmalate + NAD+ => 4-Methyl-2-oxopentanoate + CO2 + NADH + H+ | (2R,3S)-3-Isopropylmalate + NAD+ => 4-Methyl-2-oxopentanoate + CO2 + NADH + H+ | cytoplasmic | - | - | -
1.41 Starch + 0.06 alpha,alpha-Trehalose => e-Carbohydrate | 0.06 alpha,alpha-Trehalose + 1.41 Starch => e-Carbohydrate | cytoplasmic | - | - | -
2-Aminobut-2-enoate <=> 2-Iminobutanoate | 2-Aminobut-2-enoate <=> 2-Iminobutanoate | cytoplasmic | - | - | -
Homoisocitrate + NAD+ <=> Oxaloglutarate + NADH + H+ | NAD+ + Homoisocitrate <=> Oxaloglutarate + NADH + H+ | cytoplasmic | - | - | -
Oxaloglutarate => 2-Oxoadipate + CO2 | Oxaloglutarate => 2-Oxoadipate + CO2 | cytoplasmic | - | - | -
O-Acetyl-L-serine + Thiosulfate + Thioredoxin + H+ => L-Cysteine + Sulfite + Thioredoxin disulfide + Acetate | O-Acetyl-L-serine + Thiosulfate + Thioredoxin + H+ => L-Cysteine + Acetate + Thioredoxin disulfide + Sulfite | cytoplasmic | - | - | -
AMP + Sulfite + Thioredoxin disulfide => Adenylyl sulfate + Thioredoxin | AMP + Thioredoxin disulfide + Sulfite => Thioredoxin + Adenylyl sulfate | cytoplasmic | - | - | -